2775506928_genes (wtscott31/megasphaera-mjr8396c-gem): (R)-cysteate degradation
Organism: Megasphaera sp. MJR8396C
7 reactions and 4 genes.

reaction | equation | compartment | EC | gene rule | PMID
L-Aspartate:2-oxoglutarate aminotransferase | 2-Oxoglutarate + L-Aspartate <=> L-Glutamate + Oxaloacetate | cytosol | 2.6.1.1, 2.6.1.57, 2.6.1.27 | 2776382595 or 2776382817 or 2776382895 or 2776383065 | -
L-Phenylalanine:2-oxoglutarate aminotransferase | 2-Oxoglutarate + L-Phenylalanine <=> L-Glutamate + Phenylpyruvate | cytosol | 2.6.1.1, 2.6.1.57, 2.6.1.27 | 2776382595 or 2776382817 or 2776382895 or 2776383065 | -
L-Tyrosine:2-oxoglutarate aminotransferase | 2-Oxoglutarate + L-Tyrosine <=> L-Glutamate + p-hydroxyphenylpyruvate | cytosol | 2.6.1.1, 2.6.1.57, 2.6.1.27 | 2776382595 or 2776382817 or 2776382895 or 2776383065 | -
L-Cysteine:2-oxoglutarate aminotransferase | 2-Oxoglutarate + L-Cysteine <=> L-Glutamate + Mercaptopyruvate | cytosol | 2.6.1.1, 2.6.1.57, 2.6.1.27 | 2776382595 or 2776382817 or 2776382895 or 2776383065 | -
L-Cysteate:2-oxoglutarate aminotransferase | 2-Oxoglutarate + L-Cysteate <=> L-Glutamate + 3-Sulfopyruvate | cytosol | 2.6.1.1, 2.6.1.57, 2.6.1.27 | 2776382595 or 2776382817 or 2776382895 or 2776383065 | -
3-Sulfino-L-alanine:2-oxoglutarate aminotransferase | 2-Oxoglutarate + 3-Sulfinoalanine <=> L-Glutamate + 3-Sulfinopyruvate | cytosol | 2.6.1.1, 2.6.1.57, 2.6.1.27 | 2776382595 or 2776382817 or 2776382895 or 2776383065 | -
L-erythro-4-Hydroxyglutamate:2-oxoglutarate aminotransferase | 2-Oxoglutarate + (2S,4R)-2-amino-4-hydroxypentanedioate <=> L-Glutamate + (2R)-2-hydroxy-4-oxopentanedioate | cytosol | 2.6.1.1, 2.6.1.57, 2.6.1.27 | 2776382595 or 2776382817 or 2776382895 or 2776383065 | -

Genes: 2776382595, 2776382817, 2776382895, 2776383065